One subsystem of AGORA2 Helicobacter pylori CPY6261, a genome-scale metabolic model of Helicobacter pylori CPY6261, version 2.01: 18 reactions and 9 genes.
Reactions are grouped by the subsystem they have in other AGORA2 strains.

- Aldophosphamide + H+ + NADH <-> Alcophosphamide + NAD+ in the cytoplasm. alcophosphamide:NAD+ oxidoreductase, encoded by DV55_RS07210.
- H2O + NAD+ + o-Formylbenzoic acid <-> 2 H+ + NADH + Phthalate in the cytoplasm. 2-carboxybenzaldehyde dehydrogenase, encoded by DV55_RS07625 or WP_000860963.1.
- cis-3-Chloro-2-propene-1-ol + NAD+ <-> cis-3-Chloroallyl aldehyde + H+ + NADH in the cytoplasm. cis-3-Chloro-2-propene-1-ol:NAD+ oxidoreductase, encoded by DV55_RS07210.
- 5-Deoxy-5-fluorocytidine + H2O + H+ <-> 5-Deoxy-5-fluorouridine + Ammonium in the cytoplasm. 5-deoxy-5-fluorocytidine aminohydrolase, encoded by DV55_RS09000.
- formaldehyde + Mycothiol + NAD+ <-> H+ + NADH + S-Formylmycothiol in the cytoplasm. formaldehyde:NAD+ oxidoreductase (mycothiol-formylating), encoded by DV55_RS07625 or WP_000860963.1.
- ATP + Guanidinoethyl methyl phosphate <-> ADP + H+ + N-Phosphoguanidinoethyl methyl phosphate in the cytoplasm. ATP:guanidinoethyyl-methyl-phosphate phosphotransferase, encoded by DV55_RS05790.
- Chloral Hydrate + H+ + NADH -> Trichloroethanol + H2O + NAD+ in the cytoplasm. Trichloroethanol:NAD+ Oxidoreductase (EC 1.1.1.1), encoded by DV55_RS07210.
- 2-Hydroxy-4-hydroxymethyl-benzaldehyde + H2O + NAD+ <-> 4-Hydroxymethylsalicylate + 2 H+ + NADH in the cytoplasm. 4-Hydroxymethylsalicylaldehyde: NAD+ Oxidoreductase, encoded by DV55_RS07625 or WP_000860963.1.
- 1-Hydroxy-2-naphthaldehyde + H2O + NAD+ <-> 1-Hydroxy-2-naphthoate + 2 H+ + NADH in the cytoplasm. 1-Hydroxy-2-naphthaldehyde: NAD+ Oxidoreductase, encoded by WP_000860963.1 or DV55_RS07625.
- 4-Hydroxy-5-phenyltetrahydro-1,3-oxazin-2-one + NAD+ <-> 5-Phenyl-1,3-oxazinane-2,4-dione + H+ + NADH in the cytoplasm. 4-hydroxy-5-phenyltetrahydro-1,3-oxazin-2-one:NAD+ oxidoreductase, encoded by DV55_RS07210.
- ATP + Deoxy-5-methylcytidylate <-> 5-Methyldeoxycytidine diphosphate + ADP in the cytoplasm. ATP:5-methyldeoxycytidine-5-phosphate phosphotransferase, encoded by WP_001148049.1.
- H2O + 2-Hydroxy-3-methylbenzaldehyde + NAD+ <-> 3-Methylsalicylate + 2 H+ + NADH in the cytoplasm. 3-Methylsalicylaldehyde: NAD+ Oxidoreductase, encoded by WP_000860963.1 or DV55_RS07625.
- 1-Naphthaldehyde + H2O + NAD+ <-> alpha-Naphthoic acid + 2 H+ + NADH in the cytoplasm. 1-Naphthaldehyde: NAD+ Oxidoreductase, encoded by WP_000860963.1 or DV55_RS07625.
- 2-Naphthaldehyde + H2O + NAD+ <-> beta-Naphthoic acid + 2 H+ + NADH in the cytoplasm. 2-Naphthaldehyde: NAD+ Oxidoreductase, encoded by WP_000860963.1 or DV55_RS07625.
- 2-Phenyl-1,3-propanediol monocarbamate + NAD+ <-> 3-Carbamoyl-2-phenylpropionaldehyde + H+ + NADH in the cytoplasm. 2-phenyl-1,3-propanediol monocarbamate:NAD+ oxidoreductase, encoded by DV55_RS07210.
- NAD+ + trans-3-Chloro-2-propene-1-ol <-> H+ + NADH + trans-3-Chloroallyl aldehyde in the cytoplasm. trans-3-Chloro-2-propene-1-ol:NAD+ oxidoreductase, encoded by DV55_RS07210.
- 6-Thioinosine 5-monophosphate + H2O + NAD+ <-> 6-Thioxanthine 5-monophosphate + H+ + NADH in the cytoplasm. 6-thioinosine 5-monophosphate:NAD+ oxidoreductase, encoded by WP_001221743.1.
- ATP + Viomycin <-> ADP + H+ + O-Phosphoviomycin in the cytoplasm. ATP:viomycin O-phosphotransferase, encoded by WP_001279185.1 or DV55_RS09350.

Genes: DV55_RS07210, DV55_RS07625, WP_000860963.1, DV55_RS09000, DV55_RS05790, WP_001148049.1, WP_001221743.1, WP_001279185.1, DV55_RS09350

Subsystem: Xenobiotics metabolism